1338.85 (emmamglass/PATHGENN): Tyrosine metabolism
Organism: Streptococcus intermedius
5 reactions and 3 genes.
The model file names no subsystems; reactions are grouped by the subsystem or pathway that their identifiers have in BiGG, VMH, KEGG or MetaCyc, so a group may be only a fragment of its pathway.
Identifiers like sie:SCIM_0062 are KEGG genes, often of other species, which seem to stand in for this genome's matching genes.

1. 3,4-Dihydroxyphenylglycolaldehyde Reductase, EC 1.1.1.1
   3,4-Dihydroxymandelaldehyde + NADH + H+ <-> 3,4-Dihydroxyphenylethyleneglycol + NAD  (cytosol)
   Genes: sie:SCIM_0062 or sie:SCIM_0289 or srat:FY406_08510

2. Homogentisate 1,2-dioxygenase, EC 1.13.11.5
   O2 + Homogentisate -> H+ + 4-Maleylacetoacetate  (cytosol)

3. 4-Maleylacetoacetate cis-trans-isomerase, EC 5.2.1.2
   4-Maleylacetoacetate <-> Fumarylacetoacetate  (cytosol)

4. 4-Fumarylacetoacetate Fumarylhydrolase, EC 3.7.1.2
   Fumarylacetoacetate + H2O -> H+ + Fumarate + Acetoacetate  (cytosol)

5. 4-Hydroxyphenylpyruvate:oxygen oxidoreductase (decarboxylating), EC 1.2.3.13
   2 p-hydroxyphenylpyruvate + O2 -> 2 4-Hydroxyphenylacetate + 2 CO2  (cytosol)

Genes: sie:SCIM_0062, sie:SCIM_0289, srat:FY406_08510